HepG2_ecModel_batch (SysBioChalmers/EnzymeConstrained_humanModels): Transport (part 56 of 78)
Organism: an organism or community that the file does not name
16366 reactions and 2061 genes.
The model file names no subsystems; reactions are grouped by the subsystem or pathway that their identifiers have in BiGG, VMH, KEGG or MetaCyc, so a group may be only a fragment of its pathway.

reaction | equation | compartment | EC | gene rule | PMID
HMR_3527No1: (No1) | 2(S),6-dimethyl-heptanoyl-CoA [mitochondria] + FAD [mitochondria] + 1.44676e-05 prot_P11310 [extracellular] => 2,6-dimethyl-trans-2-heptenoyl-CoA [mitochondria] + FADH2 [mitochondria] | several | - | - | -
HMR_1632No1: (No1) | 25(R)THCA-CoA [peroxisome] + 4.56121e-06 prot_Q9UHK6 [extracellular] => 25(S)THCA-CoA [peroxisome] | several | - | - | -
HMR_1635No1: (No1) | 25(R)THCA-CoA [mitochondria] + 4.56121e-06 prot_Q9UHK6 [extracellular] => 25(S)THCA-CoA [mitochondria] | several | - | - | -
HMR_1703No1: (No1) | 25(R)DHCA-CoA [peroxisome] + 4.56121e-06 prot_Q9UHK6 [extracellular] => 25(S)DHCA-CoA [peroxisome] | several | - | - | -
HMR_1703_REVNo1: (reversible) (No1) | 25(S)DHCA-CoA [peroxisome] + 4.56121e-06 prot_Q9UHK6 [extracellular] => 25(R)DHCA-CoA [peroxisome] | several | - | - | -
HMR_1760No1: (No1) | 25(R)TetraHCA-CoA [peroxisome] + 4.56121e-06 prot_Q9UHK6 [extracellular] => (24R,25R)3alpha,7alpha,12alpha,24-tetrahydroxy-5beta-cholestanoyl-CoA [peroxisome] | several | - | - | -
HMR_1761No1: (No1) | 3,7,24THCA-CoA [peroxisome] + 4.56121e-06 prot_Q9UHK6 [extracellular] => (24R,25R)3alpha,7alpha,24-trihydroxy-5beta-cholestanoyl-CoA [peroxisome] | several | - | - | -
HMR_6432No22: (No22) | 4.56121e-06 prot_Q9UHK6 [extracellular] + pmet_HMR_6432 [mitochondria] => 11-carboxy-alpha-tocotrienol [mitochondria] + AMP [mitochondria] + H2O2 [mitochondria] + NADH [mitochondria] + PPi [mitochondria] + propanoyl-CoA [mitochondria] | several | - | - | -
HMR_6433No25: (No25) | 4.56121e-06 prot_Q9UHK6 [extracellular] + pmet_HMR_6433 [mitochondria] => 9-carboxy-alpha-tocotrienol [mitochondria] + acetyl-CoA [mitochondria] + AMP [mitochondria] + H2O2 [mitochondria] + NADH [mitochondria] + PPi [mitochondria] | several | - | - | -
HMR_6435No25: (No25) | 4.56121e-06 prot_Q9UHK6 [extracellular] + pmet_HMR_6435 [mitochondria] => 5-carboxy-alpha-chromanol [mitochondria] + acetyl-CoA [mitochondria] + AMP [mitochondria] + H2O2 [mitochondria] + NADH [mitochondria] + PPi [mitochondria] | several | - | - | -
HMR_6436No22: (No22) | 4.56121e-06 prot_Q9UHK6 [extracellular] + pmet_HMR_6436 [mitochondria] => 3-carboxy-alpha-chromanol [mitochondria] + AMP [mitochondria] + H2O2 [mitochondria] + NADH [mitochondria] + PPi [mitochondria] + propanoyl-CoA [mitochondria] | several | - | - | -
HMR_6448No25: (No25) | 4.56121e-06 prot_Q9UHK6 [extracellular] + pmet_HMR_6448 [mitochondria] => 9-carboxy-gamma-tocotrienol [mitochondria] + acetyl-CoA [mitochondria] + AMP [mitochondria] + H2O2 [mitochondria] + NADH [mitochondria] + PPi [mitochondria] | several | - | - | -
HMR_6450No22: (No22) | 4.56121e-06 prot_Q9UHK6 [extracellular] + pmet_HMR_6450 [mitochondria] => 7-carboxy-gamma-tocotrienol [mitochondria] + AMP [mitochondria] + H2O2 [mitochondria] + NADH [mitochondria] + PPi [mitochondria] + propanoyl-CoA [mitochondria] | several | - | - | -
HMR_6451No25: (No25) | 4.56121e-06 prot_Q9UHK6 [extracellular] + pmet_HMR_6451 [mitochondria] => 5-carboxy-gamma-chromanol [mitochondria] + acetyl-CoA [mitochondria] + AMP [mitochondria] + H2O2 [mitochondria] + NADH [mitochondria] + PPi [mitochondria] | several | - | - | -
HMR_6453No22: (No22) | 4.56121e-06 prot_Q9UHK6 [extracellular] + pmet_HMR_6453 [mitochondria] => AMP [mitochondria] + gamma-carboxyethyl-hydroxychroman [mitochondria] + H2O2 [mitochondria] + NADH [mitochondria] + PPi [mitochondria] + propanoyl-CoA [mitochondria] | several | - | - | -
HMR_6471No22: (No22) | 4.56121e-06 prot_Q9UHK6 [extracellular] + pmet_HMR_6471 [mitochondria] => 9-carboxy-gamma-chromanol [mitochondria] + acetyl-CoA [mitochondria] + AMP [mitochondria] + H2O2 [mitochondria] + NADH [mitochondria] + PPi [mitochondria] | several | - | - | -
HMR_6472No22: (No22) | 4.56121e-06 prot_Q9UHK6 [extracellular] + pmet_HMR_6472 [mitochondria] => 7-carboxy-gamma-chromanol [mitochondria] + AMP [mitochondria] + H2O2 [mitochondria] + NADH [mitochondria] + PPi [mitochondria] + propanoyl-CoA [mitochondria] | several | - | - | -
HMR_6473No22: (No22) | 4.56121e-06 prot_Q9UHK6 [extracellular] + pmet_HMR_6473 [mitochondria] => 5-carboxy-gamma-chromanol [mitochondria] + acetyl-CoA [mitochondria] + AMP [mitochondria] + H2O2 [mitochondria] + NADH [mitochondria] + PPi [mitochondria] | several | - | - | -
HMR_6484No22: (No22) | 4.56121e-06 prot_Q9UHK6 [extracellular] + pmet_HMR_6484 [mitochondria] => 9-carboxy-alpha-chromanol [mitochondria] + acetyl-CoA [mitochondria] + AMP [mitochondria] + H2O2 [mitochondria] + NADH [mitochondria] + PPi [mitochondria] | several | - | - | -
HMR_6486No22: (No22) | 4.56121e-06 prot_Q9UHK6 [extracellular] + pmet_HMR_6486 [mitochondria] => 7-carboxy-alpha-chromanol [mitochondria] + AMP [mitochondria] + H2O2 [mitochondria] + NADH [mitochondria] + PPi [mitochondria] + propanoyl-CoA [mitochondria] | several | - | - | -
draw_prot_Q9UHN1 | 54.9105 prot_pool [peroxisome] => prot_Q9UHN1 [extracellular] | several | - | POLG2 [unknown_806] | -
HMR_7160No23: (No23) | pmet_HMR_7160 [cytosol] + 0.00677507 prot_Q9UHN1 [extracellular] => DNA [cytosol] + PPi [cytosol] | several | - | - | -
draw_prot_Q9UHY7 | 28.9323 prot_pool [peroxisome] => prot_Q9UHY7 [extracellular] | several | - | ENOPH1 | -
draw_prot_Q9UI09 | 17.1142 prot_pool [peroxisome] => prot_Q9UI09 [extracellular] | several | - | NDUFA12 | -
HMR_6921No35: (No35) | pmet_HMR_6921 [mitochondria] + 2.37417e-07 prot_Q9UI09 [extracellular] => 4 H+ [cytosol] + NAD+ [mitochondria] + ubiquinol [mitochondria] | several | - | - | -
draw_prot_Q9UI12 | 55.8825 prot_pool [peroxisome] => prot_Q9UI12 [extracellular] | several | - | ATP6V1H [unknown_807] | -
draw_prot_Q9UI17 | 96.8097 prot_pool [peroxisome] => prot_Q9UI17 [extracellular] | several | - | DMGDH [unknown_808] | -
HMR_4700No2: (No2) | pmet_HMR_4700 [cytosol] + 0.000925926 prot_Q9UI17 [extracellular] => dimethylglycine [cytosol] + H2O [cytosol] + NADP+ [cytosol] | several | - | - | -
HMR_8439No1: (No1) | dimethylglycine [mitochondria] + FAD [mitochondria] + H2O [mitochondria] + 0.000925926 prot_Q9UI17 [extracellular] => FADH2 [mitochondria] + formaldehyde [mitochondria] + sarcosine [mitochondria] | several | - | - | -
HMR_4701No2: (No2) | 0.000925926 prot_Q9UI17 [extracellular] + pmet_HMR_4701 [cytosol] => SAM [cytosol] + sarcosine [cytosol] | several | - | - | -
HMR_4700_REVNo2: (reversible) (No2) | 0.000925926 prot_Q9UI17 [extracellular] + pmet_HMR_4700_REV [cytosol] => formaldehyde [cytosol] + H+ [cytosol] + NADPH [cytosol] + sarcosine [cytosol] | several | - | - | -
draw_prot_Q9UI32 | 66.3222 prot_pool [peroxisome] => prot_Q9UI32 [extracellular] | several | - | GLS2 | -
draw_prot_Q9UII6 | 22.1485 prot_pool [peroxisome] => prot_Q9UII6 [extracellular] | several | - | DUSP13 [unknown_809] | -
HMR_7618No7: (No7) | pmet_HMR_7618 [cytosol] + 1.07666e-06 prot_Q9UII6 [extracellular] => L-tyrosine [cytosol] + Pi [cytosol] | several | - | - | -
HMR_9578No5: (No5) | 1.07666e-06 prot_Q9UII6 [extracellular] + pmet_HMR_9578 [cytosol] => [protein] [cytosol] + Pi [cytosol] | several | - | - | -
draw_prot_Q9UIJ5 | 42.0212 prot_pool [peroxisome] => prot_Q9UIJ5 [extracellular] | several | - | ZDHHC2 [unknown_810] | -
HMR_1088No11: (No11) | pmet_HMR_1088 [cytosol] + 9.4162e-06 prot_Q9UIJ5 [extracellular] => acetyl-CoA [cytosol] + leukotriene E4 [cytosol] | several | - | - | -
HMR_1091No11: (No11) | 9.4162e-06 prot_Q9UIJ5 [extracellular] + pmet_HMR_1091 [nucleus] => acetyl-CoA [nucleus] + leukotriene E4 [nucleus] | several | - | - | -
HMR_1088_REVNo11: (reversible) (No11) | 7.21501e-06 prot_Q9UIJ5 [extracellular] + pmet_HMR_1088_REV [cytosol] => CoA [cytosol] + N-acetyl-LTE4 [cytosol] | several | - | - | -
HMR_1091_REVNo11: (reversible) (No11) | 7.21501e-06 prot_Q9UIJ5 [extracellular] + pmet_HMR_1091_REV [nucleus] => CoA [nucleus] + N-acetyl-LTE4 [nucleus] | several | - | - | -
draw_prot_Q9UJ14 | 70.4665 prot_pool [peroxisome] => prot_Q9UJ14 [extracellular] | several | - | GGT7 [unknown_811] | -
HMR_4175No4: (No4) | pmet_HMR_4175 [cytosol] + 2.41546e-07 prot_Q9UJ14 [extracellular] => cys-gly [cytosol] + glutamate [cytosol] | several | - | - | -
HMR_8769No3: (No3) | 2.41546e-07 prot_Q9UJ14 [extracellular] + pmet_HMR_8769 [cytosol] => (5-L-glutamyl)-L-amino acid [extracellular] + cys-gly [extracellular] | several | - | - | -
HMR_2556No4: (No4) | 2.41546e-07 prot_Q9UJ14 [extracellular] + pmet_HMR_2556 [cytosol] => glutamate [cytosol] + leukotriene D5 [cytosol] | several | - | - | -
HMR_4796No4: (No4) | 2.41546e-07 prot_Q9UJ14 [extracellular] + pmet_HMR_4796 [cytosol] => glutamate [cytosol] + LTD4 [cytosol] | several | - | - | -
HMR_8548No3: (No3) | 2.41546e-07 prot_Q9UJ14 [extracellular] + pmet_HMR_8548 [endoplasmic reticulum] => glutamate [endoplasmic reticulum] + LTD4 [endoplasmic reticulum] | several | - | - | -
HMR_2556_REVNo4: (reversible) (No4) | 2.41546e-07 prot_Q9UJ14 [extracellular] + pmet_HMR_2556_REV [cytosol] => H2O [cytosol] + leukotriene C5 [cytosol] | several | - | - | -
HMR_8548_REVNo3: (reversible) (No3) | 2.41546e-07 prot_Q9UJ14 [extracellular] + pmet_HMR_8548_REV [endoplasmic reticulum] => H2O [endoplasmic reticulum] + leukotriene C4 [endoplasmic reticulum] | several | - | - | -
draw_prot_Q9UJ37 | 41.9389 prot_pool [peroxisome] => prot_Q9UJ37 [extracellular] | several | - | ST6GALNAC2 [unknown_812] | -
draw_prot_Q9UJ70 | 37.3754 prot_pool [peroxisome] => prot_Q9UJ70 [extracellular] | several | - | NAGK | -
draw_prot_Q9UJ83 | 63.728 prot_pool [peroxisome] => prot_Q9UJ83 [extracellular] | several | - | HACL1 | -
draw_prot_Q9UJA2 | 32.5931 prot_pool [peroxisome] => prot_Q9UJA2 [extracellular] | several | - | CRLS1 | -
draw_prot_Q9UJA3 | 93.6959 prot_pool [peroxisome] => prot_Q9UJA3 [extracellular] | several | - | MCM8 | -
HMR_6916No64: (No64) | pmet_HMR_6916 [mitochondria] + 8.16993e-06 prot_Q9UJA3 [extracellular] => ATP [mitochondria] + 4 H+ [mitochondria] + H2O [mitochondria] | several | - | - | -
draw_prot_Q9UJV9 | 69.8371 prot_pool [peroxisome] => prot_Q9UJV9 [extracellular] | several | - | DDX41 | -
HMR_6916No125: (No125) | pmet_HMR_6916 [mitochondria] + 1.25125e-05 prot_Q9UJV9 [extracellular] => ATP [mitochondria] + 4 H+ [mitochondria] + H2O [mitochondria] | several | - | - | -
draw_prot_Q9UKG9 | 70.1777 prot_pool [peroxisome] => prot_Q9UKG9 [extracellular] | several | - | CROT | -
draw_prot_Q9UKI8 | 86.6989 prot_pool [peroxisome] => prot_Q9UKI8 [extracellular] | several | - | TLK1 | -
HMR_9577No259: (No259) | pmet_HMR_9577 [cytosol] + 1.73611 prot_Q9UKI8 [extracellular] => ADP [cytosol] + phosphoprotein [cytosol] | several | - | - | -
draw_prot_Q9UKK9 | 24.3273 prot_pool [peroxisome] => prot_Q9UKK9 [extracellular] | several | - | NUDT5 | -
HMR_7144No1: (No1) | pmet_HMR_7144 [cytosol] + 7.93651e-06 prot_Q9UKK9 [extracellular] => AMP [cytosol] + ribose-5-phosphate [cytosol] | several | - | - | -
HMR_8443No1: (No1) | 1.9984e-06 prot_Q9UKK9 [extracellular] + pmet_HMR_8443 [cytosol] => AMP [cytosol] + glucose-1-phosphate [cytosol] | several | - | - | -
HMR_8444No1: (No1) | 2.83447e-06 prot_Q9UKK9 [extracellular] + pmet_HMR_8444 [cytosol] => AMP [cytosol] + mannose-1-phosphate [cytosol] | several | - | - | -
draw_prot_Q9UKM7 | 79.5791 prot_pool [peroxisome] => prot_Q9UKM7 [extracellular] | several | - | MAN1B1 | -
HMR_7289No2: (No2) | pmet_HMR_7289 [endoplasmic reticulum] + 7.50751e-05 prot_Q9UKM7 [extracellular] => glucosyl-(alpha-D-mannosyl)7-beta-D-mannosyl-diacetylchitobiosyl-L-asparagine, isoform B (protein) [endoplasmic reticulum] + mannose [endoplasmic reticulum] | several | - | - | -
HMR_7291No2: (No2) | 7.50751e-05 prot_Q9UKM7 [extracellular] + pmet_HMR_7291 [endoplasmic reticulum] => glucosyl-(alpha-D-mannosyl)6-beta-D-mannosyl-diacetylchitobiosyl-L-asparagine (protein) [endoplasmic reticulum] + mannose [endoplasmic reticulum] | several | - | - | -
HMR_7293No2: (No2) | 7.50751e-05 prot_Q9UKM7 [extracellular] + pmet_HMR_7293 [endoplasmic reticulum] => (alpha-D-mannosyl)7-beta-D-mannosyl-diacetylchitobiosyl-L-asparagine, isoform B (protein) [endoplasmic reticulum] + mannose [endoplasmic reticulum] | several | - | - | -
HMR_7308No2: (No2) | 7.50751e-05 prot_Q9UKM7 [extracellular] + pmet_HMR_7308 [Golgi apparatus] => (alpha-D-mannosyl)7-beta-D-mannosyl-diacetylchitobiosyl-L-asparagine, isoform A (protein) [Golgi apparatus] + mannose [Golgi apparatus] | several | - | - | -
HMR_7309No2: (No2) | 7.50751e-05 prot_Q9UKM7 [extracellular] + pmet_HMR_7309 [Golgi apparatus] => (alpha-D-mannosyl)7-beta-D-mannosyl-diacetylchitobiosyl-L-asparagine, isoform C (protein) [Golgi apparatus] + mannose [Golgi apparatus] | several | - | - | -
HMR_7310No2: (No2) | 7.50751e-05 prot_Q9UKM7 [extracellular] + pmet_HMR_7310 [Golgi apparatus] => (alpha-D-mannosyl)6-beta-D-mannosyl-diacetylchitobiosyl-L-asparagine (protein) (A) [Golgi apparatus] + mannose [Golgi apparatus] | several | - | - | -
HMR_7311No2: (No2) | 7.50751e-05 prot_Q9UKM7 [extracellular] + pmet_HMR_7311 [Golgi apparatus] => (alpha-D-mannosyl)6-beta-D-mannosyl-diacetylchitobiosyl-L-asparagine (protein) (B1) [Golgi apparatus] + mannose [Golgi apparatus] | several | - | - | -
HMR_7312No2: (No2) | 7.50751e-05 prot_Q9UKM7 [extracellular] + pmet_HMR_7312 [Golgi apparatus] => (alpha-D-mannosyl)6-beta-D-mannosyl-diacetylchitobiosyl-L-asparagine (protein) (B2) [Golgi apparatus] + mannose [Golgi apparatus] | several | - | - | -
HMR_7313No2: (No2) | 7.50751e-05 prot_Q9UKM7 [extracellular] + pmet_HMR_7313 [Golgi apparatus] => (alpha-D-mannosyl)6-beta-D-mannosyl-diacetylchitobiosyl-L-asparagine (protein) (C) [Golgi apparatus] + mannose [Golgi apparatus] | several | - | - | -
HMR_7314No2: (No2) | 7.50751e-05 prot_Q9UKM7 [extracellular] + pmet_HMR_7314 [Golgi apparatus] => (alpha-D-mannosyl)6-beta-D-mannosyl-diacetylchitobiosyl-L-asparagine (protein) (C) [Golgi apparatus] + mannose [Golgi apparatus] | several | - | - | -
HMR_7315No2: (No2) | 7.50751e-05 prot_Q9UKM7 [extracellular] + pmet_HMR_7315 [Golgi apparatus] => (alpha-D-mannosyl)5-beta-D-mannosyl-diacetylchitobiosyl-L-asparagine (protein) (C) [Golgi apparatus] + mannose [Golgi apparatus] | several | - | - | -
HMR_7316No2: (No2) | 7.50751e-05 prot_Q9UKM7 [extracellular] + pmet_HMR_7316 [Golgi apparatus] => (alpha-D-mannosyl)5-beta-D-mannosyl-diacetylchitobiosyl-L-asparagine (protein) (B1) [Golgi apparatus] + mannose [Golgi apparatus] | several | - | - | -
HMR_7317No2: (No2) | 7.50751e-05 prot_Q9UKM7 [extracellular] + pmet_HMR_7317 [Golgi apparatus] => (alpha-D-mannosyl)5-beta-D-mannosyl-diacetylchitobiosyl-L-asparagine (protein) (B1) [Golgi apparatus] + mannose [Golgi apparatus] | several | - | - | -
HMR_7318No2: (No2) | 7.50751e-05 prot_Q9UKM7 [extracellular] + pmet_HMR_7318 [Golgi apparatus] => (alpha-D-mannosyl)5-beta-D-mannosyl-diacetylchitobiosyl-L-asparagine (protein) (B2) [Golgi apparatus] + mannose [Golgi apparatus] | several | - | - | -
HMR_7319No2: (No2) | 7.50751e-05 prot_Q9UKM7 [extracellular] + pmet_HMR_7319 [Golgi apparatus] => (alpha-D-mannosyl)5-beta-D-mannosyl-diacetylchitobiosyl-L-asparagine (protein) (C) [Golgi apparatus] + mannose [Golgi apparatus] | several | - | - | -
HMR_7320No2: (No2) | 7.50751e-05 prot_Q9UKM7 [extracellular] + pmet_HMR_7320 [Golgi apparatus] => (alpha-D-mannosyl)4-beta-D-mannosyl-diacetylchitobiosyl-L-asparagine (protein) [Golgi apparatus] + mannose [Golgi apparatus] | several | - | - | -
HMR_7321No2: (No2) | 7.50751e-05 prot_Q9UKM7 [extracellular] + pmet_HMR_7321 [Golgi apparatus] => (alpha-D-mannosyl)4-beta-D-mannosyl-diacetylchitobiosyl-L-asparagine (protein) [Golgi apparatus] + mannose [Golgi apparatus] | several | - | - | -
HMR_7322No2: (No2) | 7.50751e-05 prot_Q9UKM7 [extracellular] + pmet_HMR_7322 [Golgi apparatus] => (alpha-D-mannosyl)4-beta-D-mannosyl-diacetylchitobiosyl-L-asparagine (protein) [Golgi apparatus] + mannose [Golgi apparatus] | several | - | - | -
draw_prot_Q9UKU0 | 77.7512 prot_pool [peroxisome] => prot_Q9UKU0 [extracellular] | several | - | ACSL6 [unknown_813] | -
HMR_0188No5: (No5) | pmet_HMR_0188 [cytosol] + 0.000231481 prot_Q9UKU0 [extracellular] => ATP [cytosol] + CoA [cytosol] + lauric acid [cytosol] | several | - | - | -
HMR_0192No5: (No5) | 0.000231481 prot_Q9UKU0 [extracellular] + pmet_HMR_0192 [cytosol] => ATP [cytosol] + CoA [cytosol] + tridecylic acid [cytosol] | several | - | - | -
HMR_0196No5: (No5) | 0.000231481 prot_Q9UKU0 [extracellular] + pmet_HMR_0196 [cytosol] => ATP [cytosol] + CoA [cytosol] + myristic acid [cytosol] | several | - | - | -
HMR_0200No5: (No5) | 0.00957854 prot_Q9UKU0 [extracellular] + pmet_HMR_0200 [cytosol] => (9E)-tetradecenoyl-CoA [cytosol] + AMP [cytosol] + PPi [cytosol] | several | - | - | -
HMR_0204No5: (No5) | 0.00957854 prot_Q9UKU0 [extracellular] + pmet_HMR_0204 [cytosol] => (7Z)-tetradecenoyl-CoA [cytosol] + AMP [cytosol] + PPi [cytosol] | several | - | - | -
HMR_0209No5: (No5) | 0.000231481 prot_Q9UKU0 [extracellular] + pmet_HMR_0209 [cytosol] => ATP [cytosol] + CoA [cytosol] + physeteric acid [cytosol] | several | - | - | -
HMR_0213No5: (No5) | 0.000231481 prot_Q9UKU0 [extracellular] + pmet_HMR_0213 [cytosol] => ATP [cytosol] + CoA [cytosol] + pentadecylic acid [cytosol] | several | - | - | -
HMR_0217No5: (No5) | 0.000231481 prot_Q9UKU0 [extracellular] + pmet_HMR_0217 [cytosol] => ATP [cytosol] + CoA [cytosol] + palmitate [cytosol] | several | - | - | -
HMR_0226No5: (No5) | 0.000231481 prot_Q9UKU0 [extracellular] + pmet_HMR_0226 [cytosol] => ATP [cytosol] + CoA [cytosol] + palmitolate [cytosol] | several | - | - | -
HMR_0233No5: (No5) | 0.000231481 prot_Q9UKU0 [extracellular] + pmet_HMR_0233 [cytosol] => 7-palmitoleic acid [cytosol] + ATP [cytosol] + CoA [cytosol] | several | - | - | -
HMR_0237No5: (No5) | 0.000231481 prot_Q9UKU0 [extracellular] + pmet_HMR_0237 [cytosol] => ATP [cytosol] + CoA [cytosol] + margaric acid [cytosol] | several | - | - | -
HMR_0241No5: (No5) | 0.00957854 prot_Q9UKU0 [extracellular] + pmet_HMR_0241 [cytosol] => (10Z)-heptadecenoyl-CoA [cytosol] + AMP [cytosol] + PPi [cytosol] | several | - | - | -
HMR_0245No5: (No5) | 0.000231481 prot_Q9UKU0 [extracellular] + pmet_HMR_0245 [cytosol] => 9-heptadecylenic acid [cytosol] + ATP [cytosol] + CoA [cytosol] | several | - | - | -
HMR_0249No6: (No6) | 0.000231481 prot_Q9UKU0 [extracellular] + pmet_HMR_0249 [cytosol] => ATP [cytosol] + CoA [cytosol] + stearate [cytosol] | several | - | - | -
HMR_0255No5: (No5) | 0.00957854 prot_Q9UKU0 [extracellular] + pmet_HMR_0255 [cytosol] => (13Z)-octadecenoyl-CoA [cytosol] + AMP [cytosol] + PPi [cytosol] | several | - | - | -
HMR_0259No5: (No5) | 0.000231481 prot_Q9UKU0 [extracellular] + pmet_HMR_0259 [cytosol] => ATP [cytosol] + cis-vaccenic acid [cytosol] + CoA [cytosol] | several | - | - | -
HMR_0263No5: (No5) | 0.00957854 prot_Q9UKU0 [extracellular] + pmet_HMR_0263 [cytosol] => AMP [cytosol] + oleoyl-CoA [cytosol] + PPi [cytosol] | several | - | - | -
HMR_0267No5: (No5) | 0.000231481 prot_Q9UKU0 [extracellular] + pmet_HMR_0267 [cytosol] => ATP [cytosol] + CoA [cytosol] + elaidate [cytosol] | several | - | - | -
HMR_0271No5: (No5) | 0.000231481 prot_Q9UKU0 [extracellular] + pmet_HMR_0271 [cytosol] => (7Z)-octadecenoic acid [cytosol] + ATP [cytosol] + CoA [cytosol] | several | - | - | -
HMR_0275No5: (No5) | 0.00957854 prot_Q9UKU0 [extracellular] + pmet_HMR_0275 [cytosol] => (6Z,9Z)-octadecadienoyl-CoA [cytosol] + AMP [cytosol] + PPi [cytosol] | several | - | - | -
HMR_0279No5: (No5) | 0.000231481 prot_Q9UKU0 [extracellular] + pmet_HMR_0279 [cytosol] => ATP [cytosol] + CoA [cytosol] + nonadecylic acid [cytosol] | several | - | - | -
HMR_0283No5: (No5) | 0.000231481 prot_Q9UKU0 [extracellular] + pmet_HMR_0283 [cytosol] => ATP [cytosol] + CoA [cytosol] + eicosanoate [cytosol] | several | - | - | -
HMR_0289No5: (No5) | 0.00957854 prot_Q9UKU0 [extracellular] + pmet_HMR_0289 [cytosol] => (13Z)-eicosenoyl-CoA [cytosol] + AMP [cytosol] + PPi [cytosol] | several | - | - | -
HMR_0293No5: (No5) | 0.000231481 prot_Q9UKU0 [extracellular] + pmet_HMR_0293 [cytosol] => ATP [cytosol] + cis-gondoic acid [cytosol] + CoA [cytosol] | several | - | - | -
HMR_0297No5: (No5) | 0.00957854 prot_Q9UKU0 [extracellular] + pmet_HMR_0297 [cytosol] => 9-eicosenoyl-CoA [cytosol] + AMP [cytosol] + PPi [cytosol] | several | - | - | -
HMR_0301No5: (No5) | 0.000231481 prot_Q9UKU0 [extracellular] + pmet_HMR_0301 [cytosol] => 8,11-eicosadienoic acid [cytosol] + ATP [cytosol] + CoA [cytosol] | several | - | - | -
HMR_0305No5: (No5) | 0.000231481 prot_Q9UKU0 [extracellular] + pmet_HMR_0305 [cytosol] => ATP [cytosol] + CoA [cytosol] + mead acid [cytosol] | several | - | - | -
HMR_0309No5: (No5) | 0.000231481 prot_Q9UKU0 [extracellular] + pmet_HMR_0309 [cytosol] => ATP [cytosol] + CoA [cytosol] + henicosanoic acid [cytosol] | several | - | - | -
HMR_0313No5: (No5) | 0.000231481 prot_Q9UKU0 [extracellular] + pmet_HMR_0313 [cytosol] => ATP [cytosol] + behenic acid [cytosol] + CoA [cytosol] | several | - | - | -
HMR_0319No5: (No5) | 0.000231481 prot_Q9UKU0 [extracellular] + pmet_HMR_0319 [cytosol] => ATP [cytosol] + cis-erucic acid [cytosol] + CoA [cytosol] | several | - | - | -
HMR_0323No5: (No5) | 0.000231481 prot_Q9UKU0 [extracellular] + pmet_HMR_0323 [cytosol] => ATP [cytosol] + cis-cetoleic acid [cytosol] + CoA [cytosol] | several | - | - | -
HMR_0327No5: (No5) | 0.000231481 prot_Q9UKU0 [extracellular] + pmet_HMR_0327 [cytosol] => ATP [cytosol] + CoA [cytosol] + tricosanoic acid [cytosol] | several | - | - | -
HMR_0331No5: (No5) | 0.000231481 prot_Q9UKU0 [extracellular] + pmet_HMR_0331 [cytosol] => ATP [cytosol] + CoA [cytosol] + lignocerate [cytosol] | several | - | - | -
HMR_0337No5: (No5) | 0.000231481 prot_Q9UKU0 [extracellular] + pmet_HMR_0337 [cytosol] => ATP [cytosol] + CoA [cytosol] + nervonic acid [cytosol] | several | - | - | -
HMR_0341No5: (No5) | 0.000231481 prot_Q9UKU0 [extracellular] + pmet_HMR_0341 [cytosol] => ATP [cytosol] + cerotic acid [cytosol] + CoA [cytosol] | several | - | - | -
HMR_0345No5: (No5) | 0.000231481 prot_Q9UKU0 [extracellular] + pmet_HMR_0345 [cytosol] => ATP [cytosol] + CoA [cytosol] + ximenic acid [cytosol] | several | - | - | -
HMR_0349No5: (No5) | 0.000231481 prot_Q9UKU0 [extracellular] + pmet_HMR_0349 [cytosol] => ATP [cytosol] + CoA [cytosol] + linolenate [cytosol] | several | - | - | -
HMR_0353No5: (No5) | 0.000231481 prot_Q9UKU0 [extracellular] + pmet_HMR_0353 [cytosol] => ATP [cytosol] + CoA [cytosol] + stearidonic acid [cytosol] | several | - | - | -
HMR_0357No5: (No5) | 0.000231481 prot_Q9UKU0 [extracellular] + pmet_HMR_0357 [cytosol] => ATP [cytosol] + CoA [cytosol] + omega-3-arachidonic acid [cytosol] | several | - | - | -
HMR_0361No5: (No5) | 0.000231481 prot_Q9UKU0 [extracellular] + pmet_HMR_0361 [cytosol] => ATP [cytosol] + CoA [cytosol] + EPA [cytosol] | several | - | - | -
HMR_0365No5: (No5) | 0.000231481 prot_Q9UKU0 [extracellular] + pmet_HMR_0365 [cytosol] => ATP [cytosol] + CoA [cytosol] + DPA [cytosol] | several | - | - | -
HMR_0369No5: (No5) | 0.00957854 prot_Q9UKU0 [extracellular] + pmet_HMR_0369 [cytosol] => (9Z,12Z,15Z,18Z,21Z)-tetracosapentaenoyl-CoA [cytosol] + AMP [cytosol] + PPi [cytosol] | several | - | - | -
HMR_0373No5: (No5) | 0.00957854 prot_Q9UKU0 [extracellular] + pmet_HMR_0373 [cytosol] => (6Z,9Z,12Z,15Z,18Z,21Z)-tetracosahexaenoyl-CoA [cytosol] + AMP [cytosol] + PPi [cytosol] | several | - | - | -
HMR_0377No5: (No5) | 0.000231481 prot_Q9UKU0 [extracellular] + pmet_HMR_0377 [cytosol] => ATP [cytosol] + CoA [cytosol] + DHA [cytosol] | several | - | - | -
HMR_0381No5: (No5) | 0.00957854 prot_Q9UKU0 [extracellular] + pmet_HMR_0381 [cytosol] => (11Z,14Z,17Z)-eicosatrienoyl-CoA [cytosol] + AMP [cytosol] + PPi [cytosol] | several | - | - | -
HMR_0385No5: (No5) | 0.00957854 prot_Q9UKU0 [extracellular] + pmet_HMR_0385 [cytosol] => 13,16,19-docosatrienoyl-CoA [cytosol] + AMP [cytosol] + PPi [cytosol] | several | - | - | -
HMR_0389No5: (No5) | 0.00957854 prot_Q9UKU0 [extracellular] + pmet_HMR_0389 [cytosol] => 10,13,16,19-docosatetraenoyl-CoA [cytosol] + AMP [cytosol] + PPi [cytosol] | several | - | - | -
HMR_0393No5: (No5) | 0.00957854 prot_Q9UKU0 [extracellular] + pmet_HMR_0393 [cytosol] => 12,15,18,21-tetracosatetraenoyl-CoA [cytosol] + AMP [cytosol] + PPi [cytosol] | several | - | - | -
HMR_0397No5: (No5) | 0.000231481 prot_Q9UKU0 [extracellular] + pmet_HMR_0397 [cytosol] => ATP [cytosol] + CoA [cytosol] + linoleate [cytosol] | several | - | - | -
HMR_0401No5: (No5) | 0.000231481 prot_Q9UKU0 [extracellular] + pmet_HMR_0401 [cytosol] => ATP [cytosol] + CoA [cytosol] + gamma-linolenate [cytosol] | several | - | - | -
draw_prot_Q9UKU7 | 45.0694 prot_pool [peroxisome] => prot_Q9UKU7 [extracellular] | several | - | ACAD8 | -
HMR_3212No4: (No4) | pmet_HMR_3212 [mitochondria] + 2.86369e-08 prot_Q9UKU7 [extracellular] => acrylyl-CoA [mitochondria] + FADH2 [mitochondria] | several | - | - | -
HMR_3163No4: (No4) | 2.86369e-08 prot_Q9UKU7 [extracellular] + pmet_HMR_3163 [mitochondria] => crotonyl-CoA [mitochondria] + FADH2 [mitochondria] | several | - | - | -
HMR_4480No8: (No8) | 2.86369e-08 prot_Q9UKU7 [extracellular] + pmet_HMR_4480 [cytosol] => ATP [cytosol] + dAMP [cytosol] | several | - | - | -
HMR_3212_REVNo4: (reversible) (No4) | 2.86369e-08 prot_Q9UKU7 [extracellular] + pmet_HMR_3212_REV [mitochondria] => FAD [mitochondria] + propanoyl-CoA [mitochondria] | several | - | - | -
HMR_4480_REVNo8: (reversible) (No8) | 2.86369e-08 prot_Q9UKU7 [extracellular] + pmet_HMR_4480_REV [cytosol] => ADP [cytosol] + dADP [cytosol] | several | - | - | -
draw_prot_Q9UKX7 | 50.1435 prot_pool [peroxisome] => prot_Q9UKX7 [extracellular] | several | - | NUP50 [unknown_814] | -
HMR_7796No4: (No4) | pmet_HMR_7796 [cytosol] + 7.01459e-10 prot_Q9UKX7 [extracellular] => UTP [nucleus] | several | - | - | -
HMR_7796_REVNo4: (reversible) (No4) | 7.01459e-10 prot_Q9UKX7 [extracellular] + pmet_HMR_7796_REV [nucleus] => UTP [cytosol] | several | - | - | -
draw_prot_Q9UL12 | 101.036 prot_pool [peroxisome] => prot_Q9UL12 [extracellular] | several | - | SARDH [unknown_815] | -
HMR_3849No1: (No1) | 0.0042735 prot_Q9UL12 [extracellular] + pmet_HMR_3849 [peroxisome] => formaldehyde [peroxisome] + glycine [peroxisome] + H2O2 [peroxisome] | several | - | - | -
HMR_4701No1: (No1) | 0.0042735 prot_Q9UL12 [extracellular] + pmet_HMR_4701 [cytosol] => SAM [cytosol] + sarcosine [cytosol] | several | - | - | -
draw_prot_Q9UL54 | 138.251 prot_pool [peroxisome] => prot_Q9UL54 [extracellular] | several | - | TAOK2 | -
HMR_9577No177: (No177) | pmet_HMR_9577 [cytosol] + 1.73611 prot_Q9UL54 [extracellular] => ADP [cytosol] + phosphoprotein [cytosol] | several | - | - | -
draw_prot_Q9ULC5 | 75.99 prot_pool [peroxisome] => prot_Q9ULC5 [extracellular] | several | - | ACSL5 | -
HMR_0188No6: (No6) | pmet_HMR_0188 [cytosol] + 0.000231481 prot_Q9ULC5 [extracellular] => ATP [cytosol] + CoA [cytosol] + lauric acid [cytosol] | several | - | - | -
HMR_0192No6: (No6) | 0.000231481 prot_Q9ULC5 [extracellular] + pmet_HMR_0192 [cytosol] => ATP [cytosol] + CoA [cytosol] + tridecylic acid [cytosol] | several | - | - | -
HMR_0196No6: (No6) | 0.000231481 prot_Q9ULC5 [extracellular] + pmet_HMR_0196 [cytosol] => ATP [cytosol] + CoA [cytosol] + myristic acid [cytosol] | several | - | - | -
HMR_0200No6: (No6) | 0.00957854 prot_Q9ULC5 [extracellular] + pmet_HMR_0200 [cytosol] => (9E)-tetradecenoyl-CoA [cytosol] + AMP [cytosol] + PPi [cytosol] | several | - | - | -
HMR_0204No6: (No6) | 0.00957854 prot_Q9ULC5 [extracellular] + pmet_HMR_0204 [cytosol] => (7Z)-tetradecenoyl-CoA [cytosol] + AMP [cytosol] + PPi [cytosol] | several | - | - | -
HMR_0209No6: (No6) | 0.000231481 prot_Q9ULC5 [extracellular] + pmet_HMR_0209 [cytosol] => ATP [cytosol] + CoA [cytosol] + physeteric acid [cytosol] | several | - | - | -
HMR_0213No6: (No6) | 0.000231481 prot_Q9ULC5 [extracellular] + pmet_HMR_0213 [cytosol] => ATP [cytosol] + CoA [cytosol] + pentadecylic acid [cytosol] | several | - | - | -
HMR_0217No6: (No6) | 0.000231481 prot_Q9ULC5 [extracellular] + pmet_HMR_0217 [cytosol] => ATP [cytosol] + CoA [cytosol] + palmitate [cytosol] | several | - | - | -
HMR_0226No6: (No6) | 0.000231481 prot_Q9ULC5 [extracellular] + pmet_HMR_0226 [cytosol] => ATP [cytosol] + CoA [cytosol] + palmitolate [cytosol] | several | - | - | -
HMR_0233No6: (No6) | 0.000231481 prot_Q9ULC5 [extracellular] + pmet_HMR_0233 [cytosol] => 7-palmitoleic acid [cytosol] + ATP [cytosol] + CoA [cytosol] | several | - | - | -
HMR_0237No6: (No6) | 0.000231481 prot_Q9ULC5 [extracellular] + pmet_HMR_0237 [cytosol] => ATP [cytosol] + CoA [cytosol] + margaric acid [cytosol] | several | - | - | -
HMR_0241No6: (No6) | 0.00957854 prot_Q9ULC5 [extracellular] + pmet_HMR_0241 [cytosol] => (10Z)-heptadecenoyl-CoA [cytosol] + AMP [cytosol] + PPi [cytosol] | several | - | - | -
HMR_0245No6: (No6) | 0.000231481 prot_Q9ULC5 [extracellular] + pmet_HMR_0245 [cytosol] => 9-heptadecylenic acid [cytosol] + ATP [cytosol] + CoA [cytosol] | several | - | - | -
HMR_0249No7: (No7) | 0.000231481 prot_Q9ULC5 [extracellular] + pmet_HMR_0249 [cytosol] => ATP [cytosol] + CoA [cytosol] + stearate [cytosol] | several | - | - | -
HMR_0255No6: (No6) | 0.00957854 prot_Q9ULC5 [extracellular] + pmet_HMR_0255 [cytosol] => (13Z)-octadecenoyl-CoA [cytosol] + AMP [cytosol] + PPi [cytosol] | several | - | - | -
HMR_0259No6: (No6) | 0.000231481 prot_Q9ULC5 [extracellular] + pmet_HMR_0259 [cytosol] => ATP [cytosol] + cis-vaccenic acid [cytosol] + CoA [cytosol] | several | - | - | -
HMR_0263No6: (No6) | 0.00957854 prot_Q9ULC5 [extracellular] + pmet_HMR_0263 [cytosol] => AMP [cytosol] + oleoyl-CoA [cytosol] + PPi [cytosol] | several | - | - | -
HMR_0267No6: (No6) | 0.000231481 prot_Q9ULC5 [extracellular] + pmet_HMR_0267 [cytosol] => ATP [cytosol] + CoA [cytosol] + elaidate [cytosol] | several | - | - | -
HMR_0271No6: (No6) | 0.000231481 prot_Q9ULC5 [extracellular] + pmet_HMR_0271 [cytosol] => (7Z)-octadecenoic acid [cytosol] + ATP [cytosol] + CoA [cytosol] | several | - | - | -
HMR_0275No6: (No6) | 0.00957854 prot_Q9ULC5 [extracellular] + pmet_HMR_0275 [cytosol] => (6Z,9Z)-octadecadienoyl-CoA [cytosol] + AMP [cytosol] + PPi [cytosol] | several | - | - | -
HMR_0279No6: (No6) | 0.000231481 prot_Q9ULC5 [extracellular] + pmet_HMR_0279 [cytosol] => ATP [cytosol] + CoA [cytosol] + nonadecylic acid [cytosol] | several | - | - | -
HMR_0283No6: (No6) | 0.000231481 prot_Q9ULC5 [extracellular] + pmet_HMR_0283 [cytosol] => ATP [cytosol] + CoA [cytosol] + eicosanoate [cytosol] | several | - | - | -
HMR_0289No6: (No6) | 0.00957854 prot_Q9ULC5 [extracellular] + pmet_HMR_0289 [cytosol] => (13Z)-eicosenoyl-CoA [cytosol] + AMP [cytosol] + PPi [cytosol] | several | - | - | -
HMR_0293No6: (No6) | 0.000231481 prot_Q9ULC5 [extracellular] + pmet_HMR_0293 [cytosol] => ATP [cytosol] + cis-gondoic acid [cytosol] + CoA [cytosol] | several | - | - | -
HMR_0297No6: (No6) | 0.00957854 prot_Q9ULC5 [extracellular] + pmet_HMR_0297 [cytosol] => 9-eicosenoyl-CoA [cytosol] + AMP [cytosol] + PPi [cytosol] | several | - | - | -
HMR_0301No6: (No6) | 0.000231481 prot_Q9ULC5 [extracellular] + pmet_HMR_0301 [cytosol] => 8,11-eicosadienoic acid [cytosol] + ATP [cytosol] + CoA [cytosol] | several | - | - | -
HMR_0305No6: (No6) | 0.000231481 prot_Q9ULC5 [extracellular] + pmet_HMR_0305 [cytosol] => ATP [cytosol] + CoA [cytosol] + mead acid [cytosol] | several | - | - | -
HMR_0309No6: (No6) | 0.000231481 prot_Q9ULC5 [extracellular] + pmet_HMR_0309 [cytosol] => ATP [cytosol] + CoA [cytosol] + henicosanoic acid [cytosol] | several | - | - | -
HMR_0313No6: (No6) | 0.000231481 prot_Q9ULC5 [extracellular] + pmet_HMR_0313 [cytosol] => ATP [cytosol] + behenic acid [cytosol] + CoA [cytosol] | several | - | - | -
HMR_0319No6: (No6) | 0.000231481 prot_Q9ULC5 [extracellular] + pmet_HMR_0319 [cytosol] => ATP [cytosol] + cis-erucic acid [cytosol] + CoA [cytosol] | several | - | - | -
HMR_0323No6: (No6) | 0.000231481 prot_Q9ULC5 [extracellular] + pmet_HMR_0323 [cytosol] => ATP [cytosol] + cis-cetoleic acid [cytosol] + CoA [cytosol] | several | - | - | -
HMR_0327No6: (No6) | 0.000231481 prot_Q9ULC5 [extracellular] + pmet_HMR_0327 [cytosol] => ATP [cytosol] + CoA [cytosol] + tricosanoic acid [cytosol] | several | - | - | -
HMR_0331No6: (No6) | 0.000231481 prot_Q9ULC5 [extracellular] + pmet_HMR_0331 [cytosol] => ATP [cytosol] + CoA [cytosol] + lignocerate [cytosol] | several | - | - | -
HMR_0337No6: (No6) | 0.000231481 prot_Q9ULC5 [extracellular] + pmet_HMR_0337 [cytosol] => ATP [cytosol] + CoA [cytosol] + nervonic acid [cytosol] | several | - | - | -
HMR_0341No6: (No6) | 0.000231481 prot_Q9ULC5 [extracellular] + pmet_HMR_0341 [cytosol] => ATP [cytosol] + cerotic acid [cytosol] + CoA [cytosol] | several | - | - | -
HMR_0345No6: (No6) | 0.000231481 prot_Q9ULC5 [extracellular] + pmet_HMR_0345 [cytosol] => ATP [cytosol] + CoA [cytosol] + ximenic acid [cytosol] | several | - | - | -
HMR_0349No6: (No6) | 0.000231481 prot_Q9ULC5 [extracellular] + pmet_HMR_0349 [cytosol] => ATP [cytosol] + CoA [cytosol] + linolenate [cytosol] | several | - | - | -
HMR_0353No6: (No6) | 0.000231481 prot_Q9ULC5 [extracellular] + pmet_HMR_0353 [cytosol] => ATP [cytosol] + CoA [cytosol] + stearidonic acid [cytosol] | several | - | - | -
HMR_0357No6: (No6) | 0.000231481 prot_Q9ULC5 [extracellular] + pmet_HMR_0357 [cytosol] => ATP [cytosol] + CoA [cytosol] + omega-3-arachidonic acid [cytosol] | several | - | - | -
HMR_0361No6: (No6) | 0.000231481 prot_Q9ULC5 [extracellular] + pmet_HMR_0361 [cytosol] => ATP [cytosol] + CoA [cytosol] + EPA [cytosol] | several | - | - | -
HMR_0365No6: (No6) | 0.000231481 prot_Q9ULC5 [extracellular] + pmet_HMR_0365 [cytosol] => ATP [cytosol] + CoA [cytosol] + DPA [cytosol] | several | - | - | -
HMR_0369No6: (No6) | 0.00957854 prot_Q9ULC5 [extracellular] + pmet_HMR_0369 [cytosol] => (9Z,12Z,15Z,18Z,21Z)-tetracosapentaenoyl-CoA [cytosol] + AMP [cytosol] + PPi [cytosol] | several | - | - | -
HMR_0373No6: (No6) | 0.00957854 prot_Q9ULC5 [extracellular] + pmet_HMR_0373 [cytosol] => (6Z,9Z,12Z,15Z,18Z,21Z)-tetracosahexaenoyl-CoA [cytosol] + AMP [cytosol] + PPi [cytosol] | several | - | - | -
HMR_0377No6: (No6) | 0.000231481 prot_Q9ULC5 [extracellular] + pmet_HMR_0377 [cytosol] => ATP [cytosol] + CoA [cytosol] + DHA [cytosol] | several | - | - | -
HMR_0381No6: (No6) | 0.00957854 prot_Q9ULC5 [extracellular] + pmet_HMR_0381 [cytosol] => (11Z,14Z,17Z)-eicosatrienoyl-CoA [cytosol] + AMP [cytosol] + PPi [cytosol] | several | - | - | -
HMR_0385No6: (No6) | 0.00957854 prot_Q9ULC5 [extracellular] + pmet_HMR_0385 [cytosol] => 13,16,19-docosatrienoyl-CoA [cytosol] + AMP [cytosol] + PPi [cytosol] | several | - | - | -
HMR_0389No6: (No6) | 0.00957854 prot_Q9ULC5 [extracellular] + pmet_HMR_0389 [cytosol] => 10,13,16,19-docosatetraenoyl-CoA [cytosol] + AMP [cytosol] + PPi [cytosol] | several | - | - | -
HMR_0393No6: (No6) | 0.00957854 prot_Q9ULC5 [extracellular] + pmet_HMR_0393 [cytosol] => 12,15,18,21-tetracosatetraenoyl-CoA [cytosol] + AMP [cytosol] + PPi [cytosol] | several | - | - | -
HMR_0397No6: (No6) | 0.000231481 prot_Q9ULC5 [extracellular] + pmet_HMR_0397 [cytosol] => ATP [cytosol] + CoA [cytosol] + linoleate [cytosol] | several | - | - | -
HMR_0401No6: (No6) | 0.000231481 prot_Q9ULC5 [extracellular] + pmet_HMR_0401 [cytosol] => ATP [cytosol] + CoA [cytosol] + gamma-linolenate [cytosol] | several | - | - | -
draw_prot_Q9ULC8 | 81.4424 prot_pool [peroxisome] => prot_Q9ULC8 [extracellular] | several | - | ZDHHC8 | -
HMR_1088No6: (No6) | pmet_HMR_1088 [cytosol] + 9.4162e-06 prot_Q9ULC8 [extracellular] => acetyl-CoA [cytosol] + leukotriene E4 [cytosol] | several | - | - | -
HMR_1091No6: (No6) | 9.4162e-06 prot_Q9ULC8 [extracellular] + pmet_HMR_1091 [nucleus] => acetyl-CoA [nucleus] + leukotriene E4 [nucleus] | several | - | - | -
HMR_1088_REVNo6: (reversible) (No6) | 7.21501e-06 prot_Q9ULC8 [extracellular] + pmet_HMR_1088_REV [cytosol] => CoA [cytosol] + N-acetyl-LTE4 [cytosol] | several | - | - | -
HMR_1091_REVNo6: (reversible) (No6) | 7.21501e-06 prot_Q9ULC8 [extracellular] + pmet_HMR_1091_REV [nucleus] => CoA [nucleus] + N-acetyl-LTE4 [nucleus] | several | - | - | -
draw_prot_Q9ULD0 | 114.48 prot_pool [peroxisome] => prot_Q9ULD0 [extracellular] | several | - | OGDHL | -
HMR_4239No6: (No6) | pmet_HMR_4239 [mitochondria] + 3.97393e-06 prot_Q9ULD0 [extracellular] => CO2 [mitochondria] + glutaryl-CoA [mitochondria] + H+ [mitochondria] + NADH [mitochondria] | several | - | - | -
HMR_4599No3: (No3) | 3.97393e-06 prot_Q9ULD0 [extracellular] + pmet_HMR_4599 [mitochondria] => CO2 [mitochondria] + S-glutaryldihydrolipoamide [mitochondria] | several | - | - | -
HMR_4209No3: (No3) | 3.97393e-06 prot_Q9ULD0 [extracellular] + pmet_HMR_4209 [mitochondria] => 3-carboxy-1-hydroxypropyl-ThPP [mitochondria] + CO2 [mitochondria] | several | - | - | -
HMR_5297No6: (No6) | 3.97393e-06 prot_Q9ULD0 [extracellular] + pmet_HMR_5297 [mitochondria] => CO2 [mitochondria] + H+ [mitochondria] + NADH [mitochondria] + succinyl-CoA [mitochondria] | several | - | - | -
HMR_6411No3: (No3) | 3.97393e-06 prot_Q9ULD0 [extracellular] + pmet_HMR_6411 [mitochondria] => CO2 [mitochondria] + S-succinyldihydrolipoamide [mitochondria] | several | - | - | -
HMR_6413No3: (No3) | 3.97393e-06 prot_Q9ULD0 [extracellular] + pmet_HMR_6413 [mitochondria] => S-succinyldihydrolipoamide [mitochondria] + thiamin-PP [mitochondria] | several | - | - | -
draw_prot_Q9ULG1 | 176.752 prot_pool [peroxisome] => prot_Q9ULG1 [extracellular] | several | - | INO80 [unknown_816] | -
HMR_6916No66: (No66) | pmet_HMR_6916 [mitochondria] + 8.16993e-06 prot_Q9ULG1 [extracellular] => ATP [mitochondria] + 4 H+ [mitochondria] + H2O [mitochondria] | several | - | - | -
draw_prot_Q9ULL4 | 206.846 prot_pool [peroxisome] => prot_Q9ULL4 [extracellular] | several | - | PLXNB3 [unknown_817] | -
HMR_1659No7: (No7) | pmet_HMR_1659 [cytosol] + 1.07666e-06 prot_Q9ULL4 [extracellular] => ADP [cytosol] + choloyl-CoA [peroxisome] + Pi [cytosol] | several | - | - | -